Cardiolipin Biosynthesis CL(18:1(9Z)/22:5(4Z,7Z,10Z,13Z,16Z)/18:4(6Z,9Z,12Z,15Z)/20:2(11Z,14Z)) (SMP0654955)

Organism: Rattus norvegicus
Category: Metabolite Pathway / Metabolic

Summary
Cardiolipin (CL) is an important component of the inner mitochondrial membrane where it constitutes about 20% of the total lipid composition. It is essential for the optimal function of numerous enzymes that are involved in mitochondrial energy metabolism (Wikipedia). Cardiolipin biosynthesis occurs mainly in the mitochondria, but there also exists an alternative synthesis route for CDP-diacylglycerol that takes place in the endoplasmic reticulum. This second route may supplement this pathway. All membrane-localized enzymes are coloured dark green in the image. First, dihydroxyacetone phosphate (or glycerone phosphate) from glycolysis is used by the cytosolic enzyme glycerol-3-phosphate dehydrogenase [NAD(+)] to synthesize sn-glycerol 3-phosphate. Second, the mitochondrial outer membrane enzyme glycerol-3-phosphate acyltransferase esterifies an acyl-group to the sn-1 position of sn-glycerol 3-phosphate to form 1-acyl-sn-glycerol 3-phosphate (lysophosphatidic acid or LPA). Third, the enzyme 1-acyl-sn-glycerol-3-phosphate acyltransferase converts LPA into phosphatidic acid (PA or 1,2-diacyl-sn-glycerol 3-phosphate) by esterifying an acyl-group to the sn-2 position of the glycerol backbone. PA is then transferred to the inner mitochondrial membrane to continue cardiolipin synthesis. Fourth, magnesium-dependent phosphatidate cytidylyltransferase catalyzes the conversion of PA into CDP-diacylglycerol. Fifth, CDP-diacylglycerol--glycerol-3-phosphate 3-phosphatidyltransferase synthesizes phosphatidylglycerophosphate (PGP). Sixth, phosphatidylglycerophosphatase and protein-tyrosine phosphatase dephosphorylates PGP to form phosphatidylglycerol (PG). Last, cardiolipin synthase catalyzes the synthesis of cardiolipin by transferring a phosphatidyl group from a second CDP-diacylglycerol to PG. It requires a divalent metal cation cofactor.

References
PMID 15057822, PMID 22673903, PMID 15489334, PMID 15632090